One subsystem of iJR904_aer_gmm_omni (jarlemag/Metabolic-network-analysis), a genome-scale metabolic model of an organism or community that the file does not name: 3 reactions.
The model file names no subsystems; reactions are grouped by the subsystem or pathway that their identifiers have in BiGG, VMH, KEGG or MetaCyc, so a group may be only a fragment of its pathway.

1. GHMT2
   ser-L(c) + 5,6,7,8-Tetrahydrofolate => Glycine + H2O + 5,10-Methylenetetrahydrofolate  (cytosol)

2. THRAr
   thr-L(c) <=> Acetaldehyde + Glycine  (cytosol)

3. GLYATi
   L-2-Amino-3-oxobutanoate + Coenzyme A => Acetyl-CoA + Glycine  (cytosol)

Subsystem: Glycine, serine, alanine, and threonine metabolism